Organism: Homo sapiens
Category: Metabolic

Reactions and transport
1. NADH + Dihydroxyacetone phosphate + Hydrogen Ion => NAD + Glycerol 3-phosphate; enzyme: Glycerol-3-phosphate dehydrogenase [NAD(+)], cytoplasmic (GPD1)
2. Decanoyl-CoA + Glycerol 3-phosphate => Coenzyme A + LPA(10:0/0:0); enzyme: Glycerol-3-phosphate acyltransferase 1, mitochondrial (GPAM)
3. Anteisopentadecanoyl-CoA + LPA(10:0/0:0) => Coenzyme A + PA(10:0/a-15:0); enzyme: 1-acyl-sn-glycerol-3-phosphate acyltransferase alpha (AGPAT1)
4. Water + PA(10:0/a-15:0) => DG(10:0/a-15:0/0:0) + Phosphate; enzyme: Phosphatidate phosphatase LPIN1 (LPIN1)
5. DG(10:0/a-15:0/0:0) + Isodocosanoyl-CoA => Coenzyme A + TG(10:0/a-15:0/i-22:0); enzyme: Diacylglycerol O-acyltransferase 1 (DGAT1)

Linked pathways
Glycolysis via Dihydroxyacetone phosphate

Proteins
Glycerol-3-phosphate acyltransferase 1, mitochondrial (GPAM, Q9HCL2); Glycerol-3-phosphate dehydrogenase [NAD(+)], cytoplasmic (GPD1, P21695); 1-acyl-sn-glycerol-3-phosphate acyltransferase alpha (AGPAT1, Q99943); Diacylglycerol O-acyltransferase 1 (DGAT1, O75907); Phosphatidate phosphatase LPIN1 (LPIN1, Q14693)

Metabolites
Anteisopentadecanoyl-CoA; Coenzyme A; DG(10:0/a-15:0/0:0); Decanoyl-CoA; Dihydroxyacetone phosphate; Glycerol 3-phosphate; Hydrogen Ion; Isodocosanoyl-CoA; LPA(10:0/0:0); NAD; NADH; PA(10:0/a-15:0); Phosphate; TG(10:0/a-15:0/i-22:0); Water

Summary
A triglyceride (TG, triacylglycerol, TAG, or triacylglyceride) is an ester derived from glycerol and three fatty acids. Triglycerides are the main constituents of body fat in humans and other animals, as well as vegetable fat. They are also present in the blood to enable the bidirectional transference of adipose fat and blood glucose from the liver, and are a major component of human skin oils. (Wikipedia) De novo biosynthesis of triglycerides is also known as the phosphatidic acid pathway, and it is mainly associated with the liver and adipose tissue. All membrane-localized enzymes are coloured dark green in the image. First, dihydroxyacetone phosphate (or glycerone phosphate) from glycolysis is used by the cytosolic enzyme glycerol-3-phosphate dehydrogenase [NAD(+)] to synthesize sn-glycerol 3-phosphate. Second, the mitochondrial outer membrane enzyme glycerol-3-phosphate acyltransferase esterifies an acyl-group to the sn-1 position of sn-glycerol 3-phosphate to form 1-acyl-sn-glycerol 3-phosphate (lysophosphatidic acid or LPA). The next three steps are localized to the endoplasmic reticulum membrane. The enzyme 1-acyl-sn-glycerol-3-phosphate acyltransferase converts LPA into phosphatidic acid (1,2-diacyl-sn-glycerol 3-phosphate) by esterifying an acyl-group to the sn-2 position of the glycerol backbone. Next, magnesium-dependent phosphatidate phosphatase catalyzes the conversion of phosphatidic acid into diacylglycerol. Last, the enzyme diacylglycerol O-acyltransferase synthesizes triacylglycerol from diacylglycerol and a fatty acyl-CoA.

References
PMID 18238778, PMID 21873652, PMID 16214399, PMID 8944226, PMID 24549054, PMID 7772607, PMID 14702039, PMID 17974005

Pathway: De Novo Triacylglycerol Biosynthesis TG(10:0/a-15:0/i-22:0) (SMP0031978, PW032877)